One subsystem of KBase model GCF_000219605.1, a genome-scale metabolic model of Stutzerimonas stutzeri: 15 reactions and 17 genes.
The model file names no subsystems; reactions are grouped by the subsystem or pathway that their identifiers have in BiGG, VMH, KEGG or MetaCyc, so a group may be only a fragment of its pathway.

reaction | equation | compartment | EC | gene rule | PMID
L-Tyrosine:2-oxoglutarate aminotransferase | 2-Oxoglutarate + L-Tyrosine ⇌ L-Glutamate + p-hydroxyphenylpyruvate | cytosol | 2.6.1.1, 2.6.1.5, 2.6.1.57 | (PSTAB_RS18405 and PSTAB_RS17540 and PSTAB_RS13480 and PSTAB_RS11045) or PSTAB_RS15080 or (PSTAB_RS11070 and PSTAB_RS04765) | -
4-Hydroxyphenylpyruvate:oxygen oxidoreductase (hydroxylating,decarboxylating) | O2 + p-hydroxyphenylpyruvate ⇌ CO2 + Homogentisate | cytosol | 1.13.11.27 | PSTAB_RS03845 and PSTAB_RS01310 | -
chorismate pyruvate-lyase (4-hydroxybenzoate-forming) | Chorismate → Pyruvate + 4-Hydroxybenzoate | cytosol | 4.1.3.40 | PSTAB_RS02295 | -
solanesyl-diphosphate:4-hydroxybenzoate nonaprenyltransferase | 4-Hydroxybenzoate + Solanesyl diphosphate ⇌ PPi + H+ + Nonaprenyl-4-hydroxybenzoate | cytosol | 2.5.1.39 | PSTAB_RS02290 | -
all-trans-octaprenyl-diphosphate:4-hydroxybenzoate 3-octaprenyltransferase | 4-Hydroxybenzoate + Farnesylfarnesylgeraniol → PPi + H+ + 3-Octaprenyl-4-hydroxybenzoate | cytosol | 2.5.1.-, 2.5.1.39 | PSTAB_RS02290 | -
3-octaprenyl-4-hydroxybenzoate carboxy-lyase | H+ + 3-Octaprenyl-4-hydroxybenzoate → CO2 + 2-Octaprenylphenol | cytosol | 4.1.1.- | PSTAB_RS02895 or PSTAB_RS18090 | -
rxn03394 | NADPH + O2 + H+ + 2-Octaprenylphenol → H2O + NADP + 2-Octaprenyl-6-hydroxyphenol | cytosol | 1.14.13.- | PSTAB_RS14520 and PSTAB_RS01840 | -
S-adenosyl-L-methionine:3-(all-trans-octaprenyl)benzene-1,2-diol 2-O-methyltransferase | S-Adenosyl-L-methionine + 2-Octaprenyl-6-hydroxyphenol ⇌ S-Adenosyl-homocysteine + H+ + 2-Octaprenyl-6-methoxyphenol | cytosol | 2.1.1.222 | PSTAB_RS10985 | -
3-demethylubiquinone-9 3-o-methyltransferase | S-Adenosyl-L-methionine + 2-Octaprenyl-3-methyl-5-hydroxy-6-methoxy-1,4-benzoquinone ⇌ S-Adenosyl-homocysteine + H+ + Ubiquinone-8 | cytosol | 2.1.1.64 | PSTAB_RS10985 | -
(1R,6R)-6-hydroxy-2-succinylcyclohexa-2,4-diene-1-carboxylate hydrolyase (2-succinylbenzoate-forming) | SHCHC → H2O + Succinylbenzoate | cytosol | 4.2.1.113 | - | -
O-Succinylbenzoate:CoA ligase (AMP-forming) | ATP + CoA + Succinylbenzoate → PPi + AMP + H+ + Succinylbenzoyl-CoA | cytosol | 6.2.1.26 | - | -
O-Succinylbenzoyl-CoA 1,4-dihydroxy-2-naphthoate-lyase | Succinylbenzoyl-CoA → CoA + 1-4-Dihydroxy-2-naphthoate | cytosol | 4.1.3.36 | - | -
rxn03397_c0 | S-Adenosyl-L-methionine + 2-Octaprenyl-6-methoxy-1,4-benzoquinone → S-Adenosyl-homocysteine + H+ + 2-Octaprenyl-3-methyl-6-methoxy-1,4-benzoquinone | cytosol | 2.1.1.201 | - | -
2-Octaprenyl-3-methyl-6-methoxy-1,4-benzoquinone ,NADPH2:oxygen oxidoreductase | NADPH + O2 + H+ + 2-Octaprenyl-3-methyl-6-methoxy-1,4-benzoquinone → H2O + NADP + 2-Octaprenyl-3-methyl-5-hydroxy-6-methoxy-1,4-benzoquinone | cytosol | 1.14.13.- | PSTAB_RS19995 | -
Chorismate hydroxymutase | Chorismate → Isochorismate | cytosol | 5.4.4.2, 5.4.99.6 | - | -

Subsystem: Ubiquinone and other terpenoid-quinone biosynthesis